Fructose and mannose metabolism in Kocuria rhizophila DC2201
Subsystem of KBase model GCF_000010285.1, a genome-scale metabolic model of Kocuria rhizophila DC2201. It holds 6 reactions and 7 genes.
The model file names no subsystems; reactions are grouped by the subsystem or pathway that their identifiers have in BiGG, VMH, KEGG or MetaCyc, so a group may be only a fragment of its pathway.

1. ATP:D-fructose-1-phosphate 6-phosphotransferase (rxn01492_c0), EC 2.7.1.56
   ATP + D-fructose-1-phosphate ⇌ ADP + H+ + D-fructose-1,6-bisphosphate  (cytosol)
   Genes: KRH_RS09100

2. D-Fructose 1-phosphate D-glyceraldehyde-3-phosphate-lyase (rxn01870_c0), EC 4.1.2.13
   D-fructose-1-phosphate ⇌ Glycerone-phosphate + D-Glyceraldehyde  (cytosol)
   Genes: KRH_RS00935

3. GDP-L-fucose:NADP+ 4-oxidoreductase (3,5-epimerizing) (rxn03962_c0), EC 1.1.1.271
   NADP + GDP-L-fucose ⇌ NADPH + H+ + GDP-4-dehydro-D-rhamnose  (cytosol)
   Genes: KRH_RS10125

4. D-Mannose 6-phosphate 1,6-phosphomutase (rxn01329_c0), EC 5.4.2.8
   D-mannose-6-phosphate ⇌ D-Mannose1-phosphate  (cytosol)
   Genes: KRH_RS09335 and KRH_RS01595

5. GDP:D-mannose-1-phosphate guanylyltransferase (rxn00640_c0), EC 2.7.7.22
   GDP + D-Mannose1-phosphate ⇌ Phosphate + GDP-mannose  (cytosol)
   Genes: KRH_RS08805

6. GDP-mannose 4,6-hydro-lyase (GDP-4-dehydro-6-deoxy-D-mannose-forming) (rxn00642_c0), EC 4.2.1.47
   GDP-mannose → H2O + GDP-4-dehydro-D-rhamnose  (cytosol)
   Genes: KRH_RS10120

Genes: KRH_RS10120, KRH_RS09100, KRH_RS00935, KRH_RS08805, KRH_RS10125, KRH_RS09335, KRH_RS01595